Glycine, serine and threonine metabolism in Intestinimonas butyriciproducens
Subsystem of KBase model GCF_001454945.1, a genome-scale metabolic model of Intestinimonas butyriciproducens. It holds 17 reactions and 23 genes.
The model file names no subsystems; reactions are grouped by the subsystem or pathway that their identifiers have in BiGG, VMH, KEGG or MetaCyc, so a group may be only a fragment of its pathway.

- ATP + L-Aspartate ⇌ ADP + 4-Phospho-L-aspartate in the cytosol. ATP:L-aspartate 4-phosphotransferase (EC 2.7.2.4), encoded by IB211_RS05600.
- NADPH + H+ + 4-Phospho-L-aspartate → NADP + Phosphate + L-Aspartate4-semialdehyde in the cytosol. L-Aspartate-4-semialdehyde:NADP+ oxidoreductase (phosphorylating) (EC 1.2.1.11), encoded by IB211_RS07890.
- NAD + L-Homoserine ⇌ NADH + H+ + L-Aspartate4-semialdehyde in the cytosol. L-Homoserine:NAD+ oxidoreductase (EC 1.1.1.3), encoded by IB211_RS05595.
- NADP + L-Homoserine ⇌ NADPH + H+ + L-Aspartate4-semialdehyde in the cytosol. L-Homoserine:NADP+ oxidoreductase (EC 1.1.1.3), encoded by IB211_RS05595.
- ATP + L-Homoserine ⇌ ADP + H+ + O-Phospho-L-homoserine in the cytosol. ATP:L-homoserine O-phosphotransferase (EC 2.7.1.39), encoded by IB211_RS04370.
- H2O + O-Phospho-L-homoserine → Phosphate + L-Threonine in the cytosol. O-phospho-L-homoserine phosphate-lyase (adding water;L-threonine-forming) (EC 4.2.3.1, 4.2.99.2), encoded by IB211_RS15755 and IB211_RS07425.
- L-Threonine → NH3 + 2-Oxobutyrate in the cytosol. L-threonine ammonia-lyase (2-oxobutanoate-forming) (EC 4.3.1.19), encoded by IB211_RS03085.
- L-Threonine ⇌ Glycine + Acetaldehyde in the cytosol. L-threonine acetaldehyde-lyase (glycine-forming) (EC 4.1.2.5), encoded by IB211_RS04830.
- H2O + Glycine + 5-10-Methylenetetrahydrofolate ⇌ L-Serine + Tetrahydrofolate in the cytosol. 5,10-Methylenetetrahydrofolate:glycine hydroxymethyltransferase (EC 2.1.2.1), encoded by IB211_RS09550.
- L-Serine → NH3 + Pyruvate in the cytosol. L-serine ammonia-lyase (EC 4.2.1.13, 4.3.1.17, 4.3.1.19), encoded by IB211_RS03885 and IB211_RS03880.
- L-Serine + Indoleglycerol phosphate → H2O + L-Tryptophan + Glyceraldehyde3-phosphate in the cytosol. L-serine hydro-lyase [adding 1-C-(indol-3-yl)glycerol 3-phosphate; L-tryptophan and glyceraldehyde-3-phosphate-forming] (EC 4.2.1.20), encoded by IB211_RS08395 and IB211_RS08390.
- Tetrahydrofolate + S-Aminomethyldihydrolipoylprotein → NH3 + 5-10-Methylenetetrahydrofolate + Dihydrolipolprotein in the cytosol. S-aminomethyldihydrolipoylprotein:(6S)-tetrahydrofolate aminomethyltransferase (ammonia-forming) (EC 2.1.2.10), encoded by IB211_RS05355 and IB211_RS05350.
- NAD + Dihydrolipolprotein ⇌ NADH + H+ + Lipoylprotein in the cytosol. dihydrolipoylprotein:NAD+ oxidoreductase (EC 1.8.1.4), encoded by IB211_RS05370 or IB211_RS05355 or (IB211_RS05355 and IB211_RS05365 and IB211_RS05360).
- Glycine + H+ + Lipoylprotein → CO2 + S-Aminomethyldihydrolipoylprotein in the cytosol. glycine:lipoylprotein oxidoreductase (decarboxylating and acceptor-aminomethylating) (EC 1.4.4.2), encoded by IB211_RS05365 or IB211_RS05360.
- H2O + phosphoserine → Phosphate + L-Serine in the cytosol. O-phospho-L-serine phosphohydrolase (EC 3.1.3.3), encoded by IB211_RS04370 and IB211_RS13010.
- NAD + 3-Phosphoglycerate ⇌ NADH + H+ + 3-Phosphonooxypyruvate in the cytosol. 3-Phospho-D-glycerate:NAD+ 2-oxidoreductase (EC 1.1.1.95), encoded by IB211_RS11910 and IB211_RS01775 and IB211_RS04845.
- 2-Oxoglutarate + phosphoserine ⇌ L-Glutamate + 3-Phosphonooxypyruvate in the cytosol. 3-Phosphoserine:2-oxoglutarate aminotransferase (EC 2.6.1.52), encoded by IB211_RS01780.

Genes: IB211_RS03885, IB211_RS03880, IB211_RS05370, IB211_RS05355, IB211_RS05365, IB211_RS05360, IB211_RS05600, IB211_RS09550, IB211_RS05595, IB211_RS07890, IB211_RS03085, IB211_RS04370, IB211_RS13010, IB211_RS15755, IB211_RS07425, IB211_RS11910, IB211_RS01775, IB211_RS04845, IB211_RS05350, IB211_RS04830, IB211_RS08395, IB211_RS08390, IB211_RS01780